# Biosynthesis of amino acids - Bacteroides sp. CACC 737
KEGG pathway bace01230
Organism: Bacteroides sp. CACC 737 (Prokaryotes > Bacteria > Bacteroidota > Bacteroides)
Projected from a reference pathway through KEGG orthologs, so not all of it need apply to this organism.
Only part of this genome's gene assignments is listed here.
Class: Pathway map

This map presents a modular architecture of the biosynthesis pathways of twenty amino acids, which may be viewed as consisting of the core part and its extensions. The core part is the KEGG module for conversion of three-carbon compounds from glyceraldehyde-3P to pyruvate, together with the pathways around serine and glycine. This KEGG module is the most conserved one in the KEGG MODULE database and is found in almost all the completely sequenced genomes. The extensions are the pathways containing the reaction modules RM001, RM033, RM032, and RM002 for biosynthesis of branched-chain amino acids (left) and basic amino acids (bottom), and the pathways for biosynthesis of histidine and aromatic amino acids (top right). It is interesting to note that the so-called essential amino acids that cannot be synthesized in human and other organisms generally appear in these extensions. Furthermore, the bottom extension of basic amino acids appears to be most divergent containing multiple pathways for lysine biosynthesis and multiple gene sets for arginine biosynthesis.

## Valine/isoleucine biosynthesis, pyruvate => valine / 2-oxobutanoate => isoleucine (module M00019, complete in this genome)
1) Pyruvate => (S)-2-Acetolactate. (S)-2-Acetolactate + CO2 <=> 2 Pyruvate (R00226, EC 2.2.1.6). Catalysed by acetolactate synthase I/II/III large subunit: ilvB (H1A11_11770); acetolactate synthase I/III small subunit: ilvN (H1A11_11765).
2) (S)-2-Acetolactate <=> 3-Hydroxy-3-methyl-2-oxobutanoic acid (R05071, EC 1.1.1.86). Catalysed by ketol-acid reductoisomerase: ilvC (H1A11_11755).
3) 3-Hydroxy-3-methyl-2-oxobutanoic acid => (R)-2,3-Dihydroxy-3-methylbutanoate. (R)-2,3-Dihydroxy-3-methylbutanoate + NADP+ <=> 3-Hydroxy-3-methyl-2-oxobutanoic acid + NADPH + H+ (R04440, EC 1.1.1.86). Catalysed by ketol-acid reductoisomerase: ilvC.
* Alternative to steps 2-3: (S)-2-Acetolactate => (R)-2,3-Dihydroxy-3-methylbutanoate. (R)-2,3-Dihydroxy-3-methylbutanoate + NADP+ <=> (S)-2-Acetolactate + NADPH + H+ (R04439, EC 1.1.1.86). Catalysed by ketol-acid reductoisomerase: ilvC.
4) (R)-2,3-Dihydroxy-3-methylbutanoate => 3-Methyl-2-oxobutanoic acid. (R)-2,3-Dihydroxy-3-methylbutanoate <=> 3-Methyl-2-oxobutanoic acid + H2O (R04441, EC 4.2.1.9). Catalysed by dihydroxy-acid dehydratase: ilvD (H1A11_11775).
5) 3-Methyl-2-oxobutanoic acid <=> L-Valine. L-Valine + 2-Oxoglutarate <=> 3-Methyl-2-oxobutanoic acid + L-Glutamate (R01214, EC 2.6.1.42). Catalysed by branched-chain amino acid aminotransferase: H1A11_12590.
6) New starting compound: 2-Oxobutanoate => (S)-2-Aceto-2-hydroxybutanoate. Pyruvate + 2-Oxobutanoate <=> (S)-2-Aceto-2-hydroxybutanoate + CO2 (R08648, EC 2.2.1.6). Catalysed by acetolactate synthase I/II/III large subunit: ilvB; acetolactate synthase I/III small subunit: ilvN.
7) (S)-2-Aceto-2-hydroxybutanoate <=> (R)-3-Hydroxy-3-methyl-2-oxopentanoate (R05069, EC 1.1.1.86). Catalysed by ketol-acid reductoisomerase: ilvC.
8) (R)-3-Hydroxy-3-methyl-2-oxopentanoate => (R)-2,3-Dihydroxy-3-methylpentanoate. (R)-2,3-Dihydroxy-3-methylpentanoate + NADP+ <=> (R)-3-Hydroxy-3-methyl-2-oxopentanoate + NADPH + H+ (R05068, EC 1.1.1.86). Catalysed by ketol-acid reductoisomerase: ilvC.
9) (R)-2,3-Dihydroxy-3-methylpentanoate => (S)-3-Methyl-2-oxopentanoic acid. (R)-2,3-Dihydroxy-3-methylpentanoate <=> (S)-3-Methyl-2-oxopentanoic acid + H2O (R05070, EC 4.2.1.9). Catalysed by dihydroxy-acid dehydratase: ilvD.
10) (S)-3-Methyl-2-oxopentanoic acid <=> L-Isoleucine. L-Isoleucine + 2-Oxoglutarate <=> (S)-3-Methyl-2-oxopentanoic acid + L-Glutamate (R02199, EC 2.6.1.42). Catalysed by branched-chain amino acid aminotransferase: H1A11_12590.

## Histidine biosynthesis, PRPP => histidine (module M00026, complete in this genome)
1) 5-Phospho-alpha-D-ribose 1-diphosphate => 1-(5-Phospho-D-ribosyl)-ATP. 1-(5-Phospho-D-ribosyl)-ATP + Diphosphate <=> ATP + 5-Phospho-alpha-D-ribose 1-diphosphate (R01071, EC 2.4.2.17). Catalysed by ATP phosphoribosyltransferase: H1A11_10465.
2) 1-(5-Phospho-D-ribosyl)-ATP => Phosphoribosyl-AMP. 1-(5-Phospho-D-ribosyl)-ATP + H2O <=> Phosphoribosyl-AMP + Diphosphate (R04035, EC 3.6.1.31). Catalysed by phosphoribosyl-AMP cyclohydrolase / phosphoribosyl-ATP pyrophosphohydrolase: H1A11_09305.
3) Phosphoribosyl-AMP => 5-(5-Phospho-D-ribosylaminoformimino)-1-(5-phosphoribosyl)-imidazole-4-carboxamide. Phosphoribosyl-AMP + H2O <=> 5-(5-Phospho-D-ribosylaminoformimino)-1-(5-phosphoribosyl)-imidazole-4-carboxamide (R04037, EC 3.5.4.19). Catalysed by phosphoribosyl-AMP cyclohydrolase / phosphoribosyl-ATP pyrophosphohydrolase: H1A11_09305.
4) 5-(5-Phospho-D-ribosylaminoformimino)-1-(5-phosphoribosyl)-imidazole-4-carboxamide <=> N-(5'-Phospho-D-1'-ribulosylformimino)-5-amino-1-(5''-phospho-D-ribosyl)-4-imidazolecarboxamide (R04640, EC 5.3.1.16). Catalysed by phosphoribosylformimino-5-aminoimidazole carboxamide ribotide isomerase: hisA (H1A11_09315).
5) N-(5'-Phospho-D-1'-ribulosylformimino)-5-amino-1-(5''-phospho-D-ribosyl)-4-imidazolecarboxamide => D-erythro-1-(Imidazol-4-yl)glycerol 3-phosphate. N-(5'-Phospho-D-1'-ribulosylformimino)-5-amino-1-(5''-phospho-D-ribosyl)-4-imidazolecarboxamide + L-Glutamine <=> D-erythro-1-(Imidazol-4-yl)glycerol 3-phosphate + 1-(5'-Phosphoribosyl)-5-amino-4-imidazolecarboxamide + L-Glutamate (R04558, EC 4.3.2.10). Catalysed by imidazole glycerol-phosphate synthase subunit HisF: hisF (H1A11_09310); imidazole glycerol-phosphate synthase subunit HisH: hisH (H1A11_09320).
6) D-erythro-1-(Imidazol-4-yl)glycerol 3-phosphate => 3-(Imidazol-4-yl)-2-oxopropyl phosphate. D-erythro-1-(Imidazol-4-yl)glycerol 3-phosphate <=> 3-(Imidazol-4-yl)-2-oxopropyl phosphate + H2O (R03457, EC 4.2.1.19). Catalysed by imidazoleglycerol-phosphate dehydratase / histidinol-phosphatase: hisB (H1A11_10450).
7) 3-(Imidazol-4-yl)-2-oxopropyl phosphate => L-Histidinol phosphate. Reaction R03243.
8) L-Histidinol phosphate => L-Histidinol. L-Histidinol phosphate + H2O <=> L-Histidinol + Orthophosphate (R03013, EC 3.1.3.15). Catalysed by imidazoleglycerol-phosphate dehydratase / histidinol-phosphatase: hisB; histidinol-phosphatase (PHP family): H1A11_03380.
9) L-Histidinol => L-Histidinal. L-Histidinol + NAD+ <=> L-Histidinal + NADH + H+ (R03012, EC 1.1.1.23). Catalysed by histidinol dehydrogenase: hisD (H1A11_10460).
10) L-Histidinal => L-Histidine. L-Histidinal + H2O + NAD+ <=> L-Histidine + NADH + H+ (R01163, EC 1.1.1.23). Catalysed by histidinol dehydrogenase: hisD.

## Lysine biosynthesis, DAP aminotransferase pathway, aspartate => lysine (module M00527, complete in this genome)
1) L-Aspartate => 4-Phospho-L-aspartate. ATP + L-Aspartate <=> ADP + 4-Phospho-L-aspartate (R00480, EC 2.7.2.4). Catalysed by bifunctional aspartokinase / homoserine dehydrogenase 1: thrA (H1A11_18210).
2) 4-Phospho-L-aspartate => L-Aspartate 4-semialdehyde. L-Aspartate 4-semialdehyde + Orthophosphate + NADP+ <=> 4-Phospho-L-aspartate + NADPH + H+ (R02291, EC 1.2.1.11). Catalysed by aspartate-semialdehyde dehydrogenase: H1A11_13785.
3) L-Aspartate 4-semialdehyde => (2S,4S)-4-Hydroxy-2,3,4,5-tetrahydrodipicolinate. Reaction R10147.
4) (2S,4S)-4-Hydroxy-2,3,4,5-tetrahydrodipicolinate => 2,3,4,5-Tetrahydrodipicolinate. 2,3,4,5-Tetrahydrodipicolinate + NAD+ + H2O <=> (2S,4S)-4-Hydroxy-2,3,4,5-tetrahydrodipicolinate + NADH + H+ (R04198, EC 1.17.1.8). Catalysed by 4-hydroxy-tetrahydrodipicolinate reductase: dapB (H1A11_16330). Alternatively: 2,3,4,5-Tetrahydrodipicolinate + NADP+ + H2O <=> (2S,4S)-4-Hydroxy-2,3,4,5-tetrahydrodipicolinate + NADPH + H+ (R04199, EC 1.17.1.8). Catalysed by 4-hydroxy-tetrahydrodipicolinate reductase: dapB.
5) 2,3,4,5-Tetrahydrodipicolinate => LL-2,6-Diaminoheptanedioate. Reaction R07613.
6) LL-2,6-Diaminoheptanedioate <=> meso-2,6-Diaminoheptanedioate (R02735, EC 5.1.1.7). Catalysed by diaminopimelate epimerase: H1A11_07915.
7) meso-2,6-Diaminoheptanedioate => L-Lysine. meso-2,6-Diaminoheptanedioate <=> L-Lysine + CO2 (R00451, EC 4.1.1.20). Catalysed by diaminopimelate decarboxylase: lysA (H1A11_09290).

## Glycolysis, core module involving three-carbon compounds (module M00002, complete in this genome)
1) Glycerone phosphate <=> D-Glyceraldehyde 3-phosphate. Reaction R01015.
2) D-Glyceraldehyde 3-phosphate <=> 3-Phospho-D-glyceroyl phosphate. D-Glyceraldehyde 3-phosphate + Orthophosphate + NAD+ <=> 3-Phospho-D-glyceroyl phosphate + NADH + H+ (R01061, EC 1.2.1.12). Catalysed by glyceraldehyde 3-phosphate dehydrogenase (phosphorylating): gap (H1A11_01405).
3) 3-Phospho-D-glyceroyl phosphate <=> 3-Phospho-D-glycerate. Reaction R01512.
4) 3-Phospho-D-glycerate <=> 2-Phospho-D-glycerate. 2-Phospho-D-glycerate <=> 3-Phospho-D-glycerate (R01518, EC 5.4.2.11, 5.4.2.12). Catalysed by 2,3-bisphosphoglycerate-dependent phosphoglycerate mutase: gpmA (H1A11_08165), gpmA (H1A11_10895); 2,3-bisphosphoglycerate-independent phosphoglycerate mutase: H1A11_14345.
5) 2-Phospho-D-glycerate <=> Phosphoenolpyruvate. 2-Phospho-D-glycerate <=> Phosphoenolpyruvate + H2O (R00658, EC 4.2.1.11). Catalysed by enolase 1/2/3: eno (H1A11_03150).
6) Phosphoenolpyruvate => Pyruvate. ATP + Pyruvate <=> ADP + Phosphoenolpyruvate (R00200, EC 2.7.1.40). Catalysed by pyruvate kinase: pyk (H1A11_14920).

## Isoleucine biosynthesis, pyruvate => 2-oxobutanoate (module M00535, complete in this genome)
1) Pyruvate => (R)-2-Methylmalate. Reaction R07399.
2) (R)-2-Methylmalate => 2-Methylmaleate. (R)-2-Methylmalate <=> 2-Methylmaleate + H2O (R03896, EC 4.2.1.35). Catalysed by 3-isopropylmalate/(R)-2-methylmalate dehydratase large subunit: leuC (H1A11_01760); 3-isopropylmalate/(R)-2-methylmalate dehydratase small subunit: leuD (H1A11_01765).
3) 2-Methylmaleate => D-erythro-3-Methylmalate. 2-Methylmaleate + H2O <=> D-erythro-3-Methylmalate (R03898, EC 4.2.1.35). Catalysed by 3-isopropylmalate/(R)-2-methylmalate dehydratase large subunit: leuC; 3-isopropylmalate/(R)-2-methylmalate dehydratase small subunit: leuD.
4) D-erythro-3-Methylmalate => 2-Oxobutanoate. 2-Oxobutanoate + CO2 + NADH + H+ <=> D-erythro-3-Methylmalate + NAD+ (R00994, EC 1.1.1.85). Catalysed by 3-isopropylmalate dehydrogenase: leuB (H1A11_01780).

## Proline biosynthesis, glutamate => proline (module M00015, complete in this genome)
1) L-Glutamate => L-Glutamyl 5-phosphate. ATP + L-Glutamate <=> ADP + L-Glutamyl 5-phosphate (R00239, EC 2.7.2.11). Catalysed by glutamate 5-kinase: proB (H1A11_13610).
2) L-Glutamyl 5-phosphate => L-Glutamate 5-semialdehyde. Reaction R03313.
3) L-Glutamate 5-semialdehyde => (S)-1-Pyrroline-5-carboxylate. L-Glutamate 5-semialdehyde <=> (S)-1-Pyrroline-5-carboxylate + H2O (R03314). Non-enzymatic.
4) (S)-1-Pyrroline-5-carboxylate => L-Proline. L-Proline + NADP+ <=> (S)-1-Pyrroline-5-carboxylate + NADPH + H+ (R01251, EC 1.5.1.2). Catalysed by pyrroline-5-carboxylate reductase: proC (H1A11_13515).

## Methionine biosynthesis, aspartate => homoserine => methionine (module M00017, partly present)
1) L-Aspartate => 4-Phospho-L-aspartate. Reaction R00480 (thrA), as in step 1 of module M00527.
2) 4-Phospho-L-aspartate => L-Aspartate 4-semialdehyde. Reaction R02291 (H1A11_13785), as in step 2 of module M00527.
3) L-Aspartate 4-semialdehyde => L-Homoserine. L-Homoserine + NAD+ <=> L-Aspartate 4-semialdehyde + NADH + H+ (R01773, EC 1.1.1.3). Catalysed by bifunctional aspartokinase / homoserine dehydrogenase 1: thrA. Alternatively: L-Homoserine + NADP+ <=> L-Aspartate 4-semialdehyde + NADPH + H+ (R01775, EC 1.1.1.3). Catalysed by bifunctional aspartokinase / homoserine dehydrogenase 1: thrA.
4) L-Homoserine => O-Succinyl-L-homoserine. Succinyl-CoA + L-Homoserine <=> CoA + O-Succinyl-L-homoserine (R01777, EC 2.3.1.46). Catalysed by homoserine O-succinyltransferase/O-acetyltransferase: metA (H1A11_18160).
5) O-Succinyl-L-homoserine => L-Cystathionine. Reaction R03260.
6) From the product of step 3: L-Homoserine => O-Phospho-L-homoserine. Reaction R01771.
7) O-Phospho-L-homoserine => L-Cystathionine. Reaction R13363.
8) L-Cystathionine => L-Homocysteine. L-Cystathionine + H2O <=> L-Homocysteine + Ammonia + Pyruvate (R01286, EC 4.4.1.13). Catalysed by cysteine-S-conjugate beta-lyase: H1A11_05500.
9) L-Homocysteine => L-Methionine. 5-Methyltetrahydrofolate + L-Homocysteine <=> Tetrahydrofolate + L-Methionine (R00946, EC 2.1.1.13). Catalysed by 5-methyltetrahydrofolate--homocysteine methyltransferase: metH (H1A11_10510).

## Serine biosynthesis, glycerate-3P => serine (module M00020, partly present)
1) 3-Phospho-D-glycerate <=> 3-Phosphonooxypyruvate. Reaction R01513.
2) 3-Phosphonooxypyruvate <=> O-Phospho-L-serine. O-Phospho-L-serine + 2-Oxoglutarate <=> 3-Phosphonooxypyruvate + L-Glutamate (R04173, EC 2.6.1.52). Catalysed by phosphoserine aminotransferase: serC (H1A11_04420).
3) O-Phospho-L-serine => L-Serine. O-Phospho-L-serine + H2O <=> L-Serine + Orthophosphate (R00582, EC 3.1.3.3). Catalysed by phosphoserine phosphatase: serB (H1A11_06990).

## Formaldehyde assimilation, ribulose monophosphate pathway (module M00345, partly present)
1) D-Ribulose 5-phosphate + Formaldehyde <=> D-arabino-Hex-3-ulose 6-phosphate. Reaction R05338.
2) D-arabino-Hex-3-ulose 6-phosphate <=> D-Fructose 6-phosphate. Reaction R05339.
3) D-Fructose 6-phosphate <=> D-Fructose 1,6-bisphosphate. ATP + D-Fructose 6-phosphate <=> ADP + D-Fructose 1,6-bisphosphate (R00756, EC 2.7.1.11). Catalysed by 6-phosphofructokinase 1: pfkA (H1A11_10880), pfkA (H1A11_11715).
4) D-Fructose 1,6-bisphosphate <=> D-Glyceraldehyde 3-phosphate. D-Fructose 1,6-bisphosphate <=> Glycerone phosphate + D-Glyceraldehyde 3-phosphate (R01068, EC 4.1.2.13). Catalysed by fructose-bisphosphate aldolase, class II: H1A11_03205.

## Further reactions
* N-Acetyl-L-glutamate => N-Acetyl-L-glutamate 5-phosphate. ATP + N-Acetyl-L-glutamate <=> ADP + N-Acetyl-L-glutamate 5-phosphate (R02649, EC 2.7.2.8). Catalysed by acetylglutamate kinase: argB (H1A11_16635).
* N-Acetyl-L-citrulline => L-Citrulline. N-Acetyl-L-citrulline + H2O <=> Acetate + L-Citrulline (R09107, EC 3.5.1.16). Catalysed by acetylornithine deacetylase: H1A11_14190.
* N-(L-Arginino)succinate => L-Arginine + Fumarate. N-(L-Arginino)succinate <=> Fumarate + L-Arginine (R01086, EC 4.3.2.1). Catalysed by argininosuccinate lyase: argH (H1A11_13545).
* 2-Dehydro-3-deoxy-D-arabino-heptonate 7-phosphate => 3-Dehydroquinate. 2-Dehydro-3-deoxy-D-arabino-heptonate 7-phosphate <=> 3-Dehydroquinate + Orthophosphate (R03083, EC 4.2.3.4). Catalysed by 3-dehydroquinate synthase: aroB (H1A11_00585).
* 3-Dehydroquinate => 3-Dehydroshikimate. 3-Dehydroquinate <=> 3-Dehydroshikimate + H2O (R03084, EC 4.2.1.10). Catalysed by 3-dehydroquinate dehydratase II: aroQ (H1A11_14925).
* 5-O-(1-Carboxyvinyl)-3-phosphoshikimate => Chorismate. 5-O-(1-Carboxyvinyl)-3-phosphoshikimate <=> Chorismate + Orthophosphate (R01714, EC 4.2.3.5). Catalysed by chorismate synthase: aroC (H1A11_11795).
* 1-(2-Carboxyphenylamino)-1-deoxy-D-ribulose 5-phosphate => Indoleglycerol phosphate. 1-(2-Carboxyphenylamino)-1-deoxy-D-ribulose 5-phosphate <=> Indoleglycerol phosphate + CO2 + H2O (R03508, EC 4.1.1.48). Catalysed by indole-3-glycerol phosphate synthase: trpC (H1A11_07970).
* N-Acetylornithine => L-Ornithine. N-Acetylornithine + H2O <=> Acetate + L-Ornithine (R00669, EC 3.5.1.16). Catalysed by acetylornithine deacetylase: H1A11_14190.
* D-Erythrose 4-phosphate + D-Fructose 6-phosphate <=> Sedoheptulose 7-phosphate + D-Glyceraldehyde 3-phosphate. Sedoheptulose 7-phosphate + D-Glyceraldehyde 3-phosphate <=> D-Erythrose 4-phosphate + D-Fructose 6-phosphate (R08575, EC 2.2.1.2). Catalysed by transaldolase: fsa (H1A11_02600).
* D-Ribulose 5-phosphate <=> D-Ribose 5-phosphate. D-Ribose 5-phosphate <=> D-Ribulose 5-phosphate (R01056, EC 5.3.1.6). Catalysed by ribose 5-phosphate isomerase B: rpiB (H1A11_03775).
* O-Phospho-L-homoserine => L-Threonine. O-Phospho-L-homoserine + H2O <=> L-Threonine + Orthophosphate (R01466, EC 4.2.3.1). Catalysed by threonine synthase: thrC (H1A11_18220).
* Chorismate <=> Prephenate (R01715, EC 5.4.99.5). Catalysed by chorismate mutase: H1A11_12345.
* Phenylpyruvate => L-Phenylalanine. L-Phenylalanine + 2-Oxoglutarate <=> Phenylpyruvate + L-Glutamate (R00694, EC 2.6.1.1). Catalysed by aspartate aminotransferase: H1A11_08325.
* 3-(4-Hydroxyphenyl)pyruvate => L-Tyrosine. L-Tyrosine + 2-Oxoglutarate <=> 3-(4-Hydroxyphenyl)pyruvate + L-Glutamate (R00734, EC 2.6.1.1). Catalysed by aspartate aminotransferase: H1A11_08325.
* Isocitrate => 2-Oxoglutarate. Isocitrate + NADP+ <=> 2-Oxoglutarate + CO2 + NADPH + H+ (R00267, EC 1.1.1.42). Catalysed by isocitrate dehydrogenase: icd (H1A11_11740).
* O-Acetyl-L-serine + Hydrogen sulfide => L-Cysteine. O-Acetyl-L-serine + Hydrogen sulfide <=> L-Cysteine + Acetate (R00897, EC 2.5.1.47). Catalysed by cysteine synthase: cysK (H1A11_01785), cysK (H1A11_15260).
* Pyruvate => Oxaloacetate. ATP + Pyruvate + HCO3- <=> ADP + Orthophosphate + Oxaloacetate (R00344, EC 6.4.1.1). Catalysed by pyruvate carboxylase subunit B: H1A11_04785.
* alpha-Isopropylmalate => (2R,3S)-3-Isopropylmalate. (2R,3S)-3-Isopropylmalate <=> alpha-Isopropylmalate (R10170, EC 4.2.1.33). Catalysed by 3-isopropylmalate/(R)-2-methylmalate dehydratase large subunit: leuC; 3-isopropylmalate/(R)-2-methylmalate dehydratase small subunit: leuD.
* (2R,3S)-3-Isopropylmalate => 4-Methyl-2-oxopentanoate. (2R,3S)-3-Isopropylmalate + NAD+ <=> 4-Methyl-2-oxopentanoate + CO2 + NADH + H+ (R10052, EC 1.1.1.85). Catalysed by 3-isopropylmalate dehydrogenase: leuB.
* L-Aspartate <=> Oxaloacetate. L-Aspartate + 2-Oxoglutarate <=> Oxaloacetate + L-Glutamate (R00355, EC 2.6.1.1). Catalysed by aspartate aminotransferase: H1A11_08325.
* L-Aspartate => L-Alanine. L-Aspartate <=> L-Alanine + CO2 (R00397, EC 4.1.1.12). Catalysed by aspartate 4-decarboxylase: aspD (H1A11_03265).
* L-Aspartate => L-Asparagine. ATP + L-Aspartate + Ammonia <=> AMP + Diphosphate + L-Asparagine (R00483, EC 6.3.1.1). Catalysed by aspartate--ammonia ligase: H1A11_11905.
* L-Aspartate => L-Asparagine. ATP + L-Aspartate + L-Glutamine + H2O <=> AMP + Diphosphate + L-Asparagine + L-Glutamate (R00578, EC 6.3.5.4). Catalysed by asparagine synthase (glutamine-hydrolysing): asnB (H1A11_07750), H1A11_08090.
* L-Glutamine => L-Glutamate. 2 L-Glutamate + NADP+ <=> L-Glutamine + 2-Oxoglutarate + NADPH + H+ (R00114, EC 1.4.1.13). Catalysed by glutamate synthase (NADPH) large chain: gltB (H1A11_07740).
* (S)-1-Pyrroline-5-carboxylate => L-Proline. L-Proline + NAD+ <=> (S)-1-Pyrroline-5-carboxylate + NADH + H+ (R01248, EC 1.5.1.2). Catalysed by pyrroline-5-carboxylate reductase: proC.
* O-Phospho-L-serine => L-Cysteine. O-Phospho-L-serine + Hydrogen sulfide <=> L-Cysteine + Orthophosphate (R07274, EC 2.5.1.47). Catalysed by cysteine synthase: cysK.
* L-Histidinol => L-Histidine. L-Histidinol + 2 NAD+ + H2O <=> L-Histidine + 2 NADH + 2 H+ (R01158, EC 1.1.1.23). Catalysed by histidinol dehydrogenase: hisD.
* L-Leucine <=> 4-Methyl-2-oxopentanoate. L-Leucine + 2-Oxoglutarate <=> 4-Methyl-2-oxopentanoate + L-Glutamate (R01090, EC 2.6.1.42). Catalysed by branched-chain amino acid aminotransferase: H1A11_12590.

## Modules complete in this genome
* Lysine biosynthesis, DAP dehydrogenase pathway, aspartate => lysine (M00526)
* Lysine biosynthesis, DAP aminotransferase pathway, aspartate => lysine (M00527)
* Valine/isoleucine biosynthesis, pyruvate => valine / 2-oxobutanoate => isoleucine (M00019)
* Cysteine biosynthesis, serine => cysteine (M00021)
* Tryptophan biosynthesis, chorismate => tryptophan (M00023)
* Histidine biosynthesis, PRPP => histidine (M00026)
* Citrate cycle, first carbon oxidation, oxaloacetate => 2-oxoglutarate (M00010)
* Glycolysis, core module involving three-carbon compounds (M00002)
* Pentose phosphate pathway, non-oxidative phase, fructose-6P => ribose-5P (M00007)
* Proline biosynthesis, glutamate => proline (M00015)
* Isoleucine biosynthesis, pyruvate => 2-oxobutanoate (M00535)
* Leucine biosynthesis, 2-oxoisovalerate => 2-oxoisocaproate (M00432)
